Carbon metabolism - Solanum dulcamara (climbing nightshade)
KEGG pathway sdul01200
Organism: Solanum dulcamara (climbing nightshade) (Eukaryotes > Plants > Eudicots > Nightshade family)
Genes are placed on KEGG's reference pathway by orthology. The organism may not use every step.
Class: Pathway map

Carbon metabolism is the most basic aspect of life. This map presents an overall view of central carbon metabolism, where the number of carbons is shown for each compound denoted by a circle, excluding a cofactor (CoA, CoM, THF, or THMPT) that is replaced by an asterisk. The map contains carbon utilization pathways of glycolysis (map00010), pentose phosphate pathway (map00030), and citrate cycle (map00020), and six known carbon fixation pathways (map00710 and map00720) as well as some pathways of methane metabolism (map00680). The six carbon fixation pathways are: (1) reductive pentose phosphate cycle (Calvin cycle) in plants and cyanobacteria that perform oxygenic photosynthesis, (2) reductive citrate cycle in photosynthetic green sulfur bacteria and some chemolithoautotrophs, (3) 3-hydroxypropionate bi-cycle in photosynthetic green nonsulfur bacteria, two variants of 4-hydroxybutyrate pathways in Crenarchaeota called (4) hydroxypropionate-hydroxybutyrate cycle and (5) dicarboxylate-hydroxybutyrate cycle, and (6) reductive acetyl-CoA pathway in methanogenic bacteria.

## Reductive pentose phosphate cycle (Calvin cycle) (module M00165, complete in this genome)
Step 1: CO2 + D-Ribulose 1,5-bisphosphate => 3-Phospho-D-glycerate. D-Ribulose 1,5-bisphosphate + CO2 + H2O <=> 2 3-Phospho-D-glycerate (R00024, EC 4.1.1.39). Catalysed by ribulose-bisphosphate carboxylase large chain: 129882463, rbcL (33910555); ribulose-bisphosphate carboxylase small chain: 129873275, 129874037, 129891173, 129891174, 129894222.
Step 2: 3-Phospho-D-glycerate <=> 3-Phospho-D-glyceroyl phosphate. ATP + 3-Phospho-D-glycerate <=> ADP + 3-Phospho-D-glyceroyl phosphate (R01512, EC 2.7.2.3). Catalysed by phosphoglycerate kinase: 129882023, 129891658, 129891659.
Step 3: 3-Phospho-D-glyceroyl phosphate <=> D-Glyceraldehyde 3-phosphate. D-Glyceraldehyde 3-phosphate + Orthophosphate + NAD+ <=> 3-Phospho-D-glyceroyl phosphate + NADH + H+ (R01061, EC 1.2.1.12). Catalysed by glyceraldehyde 3-phosphate dehydrogenase (phosphorylating): 129870043, 129876621, 129880456, 129893830, 129900309. Alternatively: D-Glyceraldehyde 3-phosphate + Orthophosphate + NADP+ <=> 3-Phospho-D-glyceroyl phosphate + NADPH + H+ (R01063, EC 1.2.1.13). Catalysed by glyceraldehyde-3-phosphate dehydrogenase (NADP+) (phosphorylating): 129869982, 129874292, 129881645, 129904335.
Step 4: D-Glyceraldehyde 3-phosphate <=> Glycerone phosphate (R01015, EC 5.3.1.1). Catalysed by triosephosphate isomerase (TIM): 129871543, 129871544, 129876627, 129885352, 129901369.
Step 5: D-Glyceraldehyde 3-phosphate + Glycerone phosphate <=> D-Fructose 1,6-bisphosphate. D-Fructose 1,6-bisphosphate <=> Glycerone phosphate + D-Glyceraldehyde 3-phosphate (R01068, EC 4.1.2.13). Catalysed by fructose-bisphosphate aldolase, class I: 129872264, 129872983, 129876667, 129879907, 129882109, 129885400, 129891899.
Step 6: D-Fructose 1,6-bisphosphate => D-Fructose 6-phosphate. D-Fructose 1,6-bisphosphate + H2O <=> D-Fructose 6-phosphate + Orthophosphate (R00762, EC 3.1.3.11). Catalysed by fructose-1,6-bisphosphatase I: 129875916, 129875917, 129879904, 129882332, 129885718, 129904123.
Step 7: D-Fructose 6-phosphate + D-Glyceraldehyde 3-phosphate <=> D-Erythrose 4-phosphate + D-Xylulose 5-phosphate (R01067, EC 2.2.1.1). Catalysed by transketolase: 129876010, 129880754.
Step 8: D-Erythrose 4-phosphate + Glycerone phosphate => Sedoheptulose 1,7-bisphosphate. Sedoheptulose 1,7-bisphosphate <=> Glycerone phosphate + D-Erythrose 4-phosphate (R01829, EC 4.1.2.13). Catalysed by fructose-bisphosphate aldolase, class I: 129872264, 129872983, 129876667, 129879907, 129882109, 129885400, 129891899.
Step 9: From the product of step 7: D-Erythrose 4-phosphate + D-Fructose 6-phosphate <=> Sedoheptulose 7-phosphate + D-Glyceraldehyde 3-phosphate. Sedoheptulose 7-phosphate + D-Glyceraldehyde 3-phosphate <=> D-Erythrose 4-phosphate + D-Fructose 6-phosphate (R08575, EC 2.2.1.2). Catalysed by transaldolase: 129870212, 129889891.
Step 10: From the product of step 8: Sedoheptulose 1,7-bisphosphate => Sedoheptulose 7-phosphate. Sedoheptulose 1,7-bisphosphate + H2O <=> Sedoheptulose 7-phosphate + Orthophosphate (R01845, EC 3.1.3.37). Catalysed by sedoheptulose-bisphosphatase: 129880880.
Step 11: Sedoheptulose 7-phosphate + D-Glyceraldehyde 3-phosphate <=> D-Ribose 5-phosphate + D-Xylulose 5-phosphate (R01641, EC 2.2.1.1). Catalysed by transketolase: 129876010, 129880754.
Step 12: D-Ribose 5-phosphate <=> D-Ribulose 5-phosphate (R01056, EC 5.3.1.6). Catalysed by ribose 5-phosphate isomerase A: 129871301, 129872885, 129879881, 129886318.
Step 13: From the product of step 11: D-Xylulose 5-phosphate <=> D-Ribulose 5-phosphate. D-Ribulose 5-phosphate <=> D-Xylulose 5-phosphate (R01529, EC 5.1.3.1). Catalysed by ribulose-phosphate 3-epimerase: 129880195, 129887463, 129893953.
Step 14: D-Ribulose 5-phosphate => D-Ribulose 1,5-bisphosphate. ATP + D-Ribulose 5-phosphate <=> ADP + D-Ribulose 1,5-bisphosphate (R01523, EC 2.7.1.19). Catalysed by phosphoribulokinase: 129889667.

## Photorespiration (module M00532, complete in this genome)
Step 1: D-Ribulose 1,5-bisphosphate => 2-Phosphoglycolate + 3-Phospho-D-glycerate. D-Ribulose 1,5-bisphosphate + Oxygen <=> 3-Phospho-D-glycerate + 2-Phosphoglycolate (R03140, EC 4.1.1.39). Catalysed by ribulose-bisphosphate carboxylase large chain: 129882463, rbcL; ribulose-bisphosphate carboxylase small chain: 129873275, 129874037, 129891173, 129891174, 129894222.
Step 2: 2-Phosphoglycolate => Glycolate. 2-Phosphoglycolate + H2O <=> Glycolate + Orthophosphate (R01334, EC 3.1.3.18). Catalysed by phosphoglycolate phosphatase: 129871158, 129898912.
Step 3: Glycolate + Oxygen <=> Glyoxylate + Hydrogen peroxide (R00475, EC 1.1.3.15). Catalysed by (S)-2-hydroxy-acid oxidase: 129876028, 129889032, 129889033, 129891142, 129893827, 129893857.
Step 4: Hydrogen peroxide => Oxygen. 2 Hydrogen peroxide <=> Oxygen + 2 H2O (R00009, EC 1.11.1.6). Catalysed by catalase: 129871946, 129881620, 129902081.
Step 5: From the product of step 3: Glyoxylate + L-Glutamate => 2-Oxoglutarate + Glycine. Glycine + 2-Oxoglutarate <=> Glyoxylate + L-Glutamate (R00372, EC 2.6.1.4, 2.6.1.44). Catalysed by alanine-glyoxylate transaminase / (R)-3-amino-2-methylpropionate-pyruvate transaminase: 129876570, 129902263; alanine-glyoxylate transaminase / serine-glyoxylate transaminase / serine-pyruvate transaminase: 129884201; glutamate--glyoxylate aminotransferase: 129880380, 129885220.
- Alternative to step 5: Glyoxylate => Glycine. L-Alanine + Glyoxylate <=> Pyruvate + Glycine (R00369, EC 2.6.1.44). Catalysed by alanine-glyoxylate transaminase / (R)-3-amino-2-methylpropionate-pyruvate transaminase: 129876570, 129902263; alanine-glyoxylate transaminase / serine-glyoxylate transaminase / serine-pyruvate transaminase: 129884201; glutamate--glyoxylate aminotransferase: 129880380, 129885220.
Step 6: Glycine => L-Serine. 5,10-Methylenetetrahydrofolate + Glycine + H2O <=> Tetrahydrofolate + L-Serine (R00945, EC 2.1.2.1). Catalysed by glycine hydroxymethyltransferase: 129872233, 129872999, 129880964, 129882013, 129883065, 129885852, 129903162.
Step 7: L-Serine + Glyoxylate <=> Hydroxypyruvate + Glycine (R00588, EC 2.6.1.45). Catalysed by alanine-glyoxylate transaminase / serine-glyoxylate transaminase / serine-pyruvate transaminase: 129884201.
Step 8: Hydroxypyruvate => D-Glycerate. D-Glycerate + NAD+ <=> Hydroxypyruvate + NADH + H+ (R01388, EC 1.1.1.29, 1.1.1.81). Catalysed by glycerate dehydrogenase: 129885308; glyoxylate/hydroxypyruvate reductase: 129886611, 129886612, 129889953. Alternatively: D-Glycerate + NADP+ <=> Hydroxypyruvate + NADPH + H+ (R01392, EC 1.1.1.79, 1.1.1.81). Catalysed by glyoxylate/hydroxypyruvate reductase: 129886611, 129886612, 129889953; glyoxylate/succinic semialdehyde reductase: 129882565, 129896257.
Step 9: D-Glycerate => 3-Phospho-D-glycerate. ATP + D-Glycerate <=> ADP + 3-Phospho-D-glycerate (R01514, EC 2.7.1.31). Catalysed by D-glycerate 3-kinase: 129895388.
Step 10: From the product of step 7: Glycine => Ammonia. Glycine + Tetrahydrofolate + NAD+ <=> 5,10-Methylenetetrahydrofolate + Ammonia + CO2 + NADH + H+ (R01221, EC 1.4.1.27). Catalysed by glycine cleavage system P protein (glycine dehydrogenase): 129889241; dihydrolipoyl dehydrogenase: 129880918, 129880934, 129883518, 129886097; glycine cleavage system T protein (aminomethyltransferase): 129872807; glycine cleavage system H protein: 129874742, 129888757, 129898896.

## Pentose phosphate pathway (Pentose phosphate cycle) (module M00004, complete in this genome)
Step 1: beta-D-Glucose 6-phosphate => D-Glucono-1,5-lactone 6-phosphate. beta-D-Glucose 6-phosphate + NADP+ <=> D-Glucono-1,5-lactone 6-phosphate + NADPH + H+ (R02736, EC 1.1.1.363, 1.1.1.49). Catalysed by glucose-6-phosphate 1-dehydrogenase: 129872032, 129880537, 129886057, 129891989. Alternatively: beta-D-Glucose 6-phosphate + NAD+ <=> D-Glucono-1,5-lactone 6-phosphate + NADH + H+ (R10907, EC 1.1.1.363). Catalysed by glucose-6-phosphate 1-dehydrogenase: 129872032, 129880537, 129886057, 129891989.
Step 2: D-Glucono-1,5-lactone 6-phosphate => 6-Phospho-D-gluconate. D-Glucono-1,5-lactone 6-phosphate + H2O <=> 6-Phospho-D-gluconate (R02035, EC 3.1.1.31). Catalysed by 6-phosphogluconolactonase: 129880073, 129887584, 129895359, 129901094.
Step 3: 6-Phospho-D-gluconate => D-Ribulose 5-phosphate. 6-Phospho-D-gluconate + NADP+ <=> D-Ribulose 5-phosphate + CO2 + NADPH + H+ (R01528, EC 1.1.1.44). Catalysed by 6-phosphogluconate dehydrogenase: 129870418, 129870562, 129874366, 129880033. Alternatively: 6-Phospho-D-gluconate + NAD+ <=> D-Ribulose 5-phosphate + CO2 + NADH + H+ (R10221, EC 1.1.1.343). Catalysed by 6-phosphogluconate dehydrogenase: 129870418, 129870562, 129874366, 129880033.
Step 4: D-Ribulose 5-phosphate <=> D-Xylulose 5-phosphate. Reaction R01529 (129880195, 129887463, 129893953), as in step 13 of module M00165.
Step 5: From the product of step 3: D-Ribulose 5-phosphate <=> D-Ribose 5-phosphate. Reaction R01056 (129871301, 129872885, 129879881, 129886318), as in step 12 of module M00165.
Step 6: D-Ribose 5-phosphate + D-Xylulose 5-phosphate <=> Sedoheptulose 7-phosphate + D-Glyceraldehyde 3-phosphate. Reaction R01641 (129876010, 129880754), as in step 11 of module M00165.
Step 7: Sedoheptulose 7-phosphate + D-Glyceraldehyde 3-phosphate <=> D-Erythrose 4-phosphate + D-Fructose 6-phosphate. Reaction R08575 (129870212, 129889891), as in step 9 of module M00165.
Step 8: D-Erythrose 4-phosphate + D-Xylulose 5-phosphate <=> D-Fructose 6-phosphate + D-Glyceraldehyde 3-phosphate. Reaction R01067 (129876010, 129880754), as in step 7 of module M00165.
Step 9: D-Fructose 6-phosphate <=> alpha-D-Glucose 6-phosphate. alpha-D-Glucose 6-phosphate <=> D-Fructose 6-phosphate (R13199, EC 5.3.1.9). Catalysed by glucose-6-phosphate isomerase: 129870736, 129902420.
Step 10: alpha-D-Glucose 6-phosphate <=> beta-D-Glucose 6-phosphate (R02739, EC 5.3.1.9). Catalysed by glucose-6-phosphate isomerase: 129870736, 129902420.

## Glycolysis (Embden-Meyerhof pathway), glucose => pyruvate (module M00001, complete in this genome)
Step 1: alpha-D-Glucose => alpha-D-Glucose 6-phosphate. ATP + alpha-D-Glucose <=> ADP + alpha-D-Glucose 6-phosphate (R01786, EC 2.7.1.1). Catalysed by hexokinase: 129871306, 129875187, 129895991, 129900757, 129902876, 129904333.
Step 2: alpha-D-Glucose 6-phosphate <=> D-Fructose 6-phosphate. Reaction R13199 (129870736, 129902420), as in step 9 of module M00004.
Step 3: D-Fructose 6-phosphate => D-Fructose 1,6-bisphosphate. ATP + D-Fructose 6-phosphate <=> ADP + D-Fructose 1,6-bisphosphate (R00756, EC 2.7.1.11). Catalysed by 6-phosphofructokinase 1: 129870998, 129871264, 129881949, 129889278, 129892503, 129894265, 129898038, 129903382.
Step 4: D-Fructose 1,6-bisphosphate <=> Glycerone phosphate + D-Glyceraldehyde 3-phosphate. Reaction R01068 (129872264, 129872983, 129876667, 129879907, 129882109, 129885400, 129891899), as in step 5 of module M00165.
Step 5: Glycerone phosphate <=> D-Glyceraldehyde 3-phosphate. Reaction R01015 (129871543, 129871544, 129876627, 129885352, 129901369), as in step 4 of module M00165.
Step 6: D-Glyceraldehyde 3-phosphate <=> 3-Phospho-D-glyceroyl phosphate. Reaction R01061 (129870043, 129876621, 129880456, 129893830, 129900309), as in step 3 of module M00165. Alternatively: Reaction R01063 (129869982, 129874292, 129881645, 129904335), as in step 3 of module M00165.
Step 7: 3-Phospho-D-glyceroyl phosphate <=> 3-Phospho-D-glycerate. Reaction R01512 (129882023, 129891658, 129891659), as in step 2 of module M00165.
Step 8: 3-Phospho-D-glycerate <=> 2-Phospho-D-glycerate. 2-Phospho-D-glycerate <=> 3-Phospho-D-glycerate (R01518, EC 5.4.2.11, 5.4.2.12). Catalysed by 2,3-bisphosphoglycerate-dependent phosphoglycerate mutase: 129902483, 129904444; 2,3-bisphosphoglycerate-independent phosphoglycerate mutase: 129892237; 2,3-bisphosphoglycerate-dependent phosphoglycerate mutase: 129877238.
Step 9: 2-Phospho-D-glycerate <=> Phosphoenolpyruvate. 2-Phospho-D-glycerate <=> Phosphoenolpyruvate + H2O (R00658, EC 4.2.1.11). Catalysed by enolase 1/2/3: 129882092, 129896972, 129899342.
Step 10: Phosphoenolpyruvate => Pyruvate. ATP + Pyruvate <=> ADP + Phosphoenolpyruvate (R00200, EC 2.7.1.40). Catalysed by pyruvate kinase: 129870032, 129876127, 129882081, 129883063, 129885660, 129887444, 129889721, 129894399, 129899335, 129899619.

## C4-dicarboxylic acid cycle, NAD - malic enzyme type (module M00171, complete in this genome)
Step 1: Phosphoenolpyruvate => Oxaloacetate. Orthophosphate + Oxaloacetate <=> H2O + Phosphoenolpyruvate + CO2 (R00345, EC 4.1.1.31). Catalysed by phosphoenolpyruvate carboxylase: 129870169, 129871749, 129876011, 129891265, 129893184.
Step 2: Oxaloacetate <=> L-Aspartate. L-Aspartate + 2-Oxoglutarate <=> Oxaloacetate + L-Glutamate (R00355, EC 2.6.1.1). Catalysed by aspartate aminotransferase, cytoplasmic: 129889434, 129893470; aspartate aminotransferase, mitochondrial: 129877767, 129892425.
Step 3: L-Aspartate <=> Oxaloacetate. Reaction R00355 (129889434, 129893470, 129877767, 129892425), as in step 2 of module M00171.
Step 4: Oxaloacetate <=> (S)-Malate. (S)-Malate + NAD+ <=> Oxaloacetate + NADH + H+ (R00342, EC 1.1.1.37). Catalysed by malate dehydrogenase: 129883139, 129884785; malate dehydrogenase: 129870655, 129873375, 129883212, 129885677, 129892169, 129893101, 129896303.
Step 5: (S)-Malate <=> Pyruvate. (S)-Malate + NAD+ <=> Pyruvate + CO2 + NADH + H+ (R00214, EC 1.1.1.39). Catalysed by malate dehydrogenase (decarboxylating): 129886596, 129888952.
Step 6: Pyruvate <=> L-Alanine. L-Alanine + 2-Oxoglutarate <=> Pyruvate + L-Glutamate (R00258, EC 2.6.1.2). Catalysed by alanine transaminase: 129895972, 129895973, 129900903; glutamate--glyoxylate aminotransferase: 129880380, 129885220.
Step 7: L-Alanine <=> Pyruvate. Reaction R00258 (129895972, 129895973, 129900903, 129880380, 129885220), as in step 6 of module M00171.
Step 8: Pyruvate => Phosphoenolpyruvate. ATP + Pyruvate + Orthophosphate <=> AMP + Phosphoenolpyruvate + Diphosphate (R00206, EC 2.7.9.1). Catalysed by pyruvate, orthophosphate dikinase: 129887204, 129887205.

## Citrate cycle, first carbon oxidation, oxaloacetate => 2-oxoglutarate (module M00010, complete in this genome)
Step 1: Oxaloacetate + Acetyl-CoA <=> Citrate. Citrate + CoA <=> Acetyl-CoA + H2O + Oxaloacetate (R00351, EC 2.3.3.1). Catalysed by citrate synthase: 129870297, 129886896, 129893225.
Step 2: Citrate => Isocitrate. Citrate <=> cis-Aconitate + H2O (R01325, EC 4.2.1.3). Catalysed by aconitate hydratase: 129870042, 129891720, 129891762. Then: Isocitrate <=> cis-Aconitate + H2O (R01900, EC 4.2.1.3). Catalysed by aconitate hydratase: 129870042, 129891720, 129891762. Alternatively: Citrate <=> Isocitrate (R01324, EC 4.2.1.3). Catalysed by aconitate hydratase: 129870042, 129891720, 129891762.
Step 3: Isocitrate => 2-Oxoglutarate. Isocitrate + NADP+ <=> Oxalosuccinate + NADPH + H+ (R01899, EC 1.1.1.42). Catalysed by isocitrate dehydrogenase: 129873800, 129887863, 129896315. Then: Oxalosuccinate <=> 2-Oxoglutarate + CO2 (R00268, EC 1.1.1.42). Catalysed by isocitrate dehydrogenase: 129873800, 129887863, 129896315. Alternatively: Isocitrate + NADP+ <=> 2-Oxoglutarate + CO2 + NADPH + H+ (R00267, EC 1.1.1.42). Catalysed by isocitrate dehydrogenase: 129873800, 129887863, 129896315. Alternatively: Isocitrate + NAD+ <=> 2-Oxoglutarate + CO2 + NADH + H+ (R00709, EC 1.1.1.41). Catalysed by isocitrate dehydrogenase (NAD+): 129873057, 129876164, 129880381, 129898587, 129899967.

## Glyoxylate cycle (module M00012, complete in this genome)
Step 1: Acetyl-CoA + Oxaloacetate <=> Citrate. Reaction R00351 (129870297, 129886896, 129893225), as in step 1 of module M00010.
Step 2: Citrate => cis-Aconitate. Reaction R01325 (129870042, 129891720, 129891762), as in step 2 of module M00010.
Step 3: cis-Aconitate => Isocitrate. Reaction R01900 (129870042, 129891720, 129891762), as in step 2 of module M00010.
Step 4: Isocitrate => Glyoxylate. Isocitrate <=> Succinate + Glyoxylate (R00479, EC 4.1.3.1). Catalysed by isocitrate/methylisocitrate lyase: 129892179.
Step 5: Acetyl-CoA + Glyoxylate <=> (S)-Malate. (S)-Malate + CoA <=> Acetyl-CoA + H2O + Glyoxylate (R00472, EC 2.3.3.9). Catalysed by malate synthase: 129896264, 129896265.
Step 6: (S)-Malate <=> Oxaloacetate. Reaction R00342 (129883139, 129884785, 129870655, 129873375, 129883212, 129885677, 129892169, 129893101, 129896303), as in step 4 of module M00171.

## C4-dicarboxylic acid cycle, NADP - malic enzyme type (module M00172, complete in this genome)
Step 1: Phosphoenolpyruvate => Oxaloacetate. Reaction R00345 (129870169, 129871749, 129876011, 129891265, 129893184), as in step 1 of module M00171.
Step 2: Oxaloacetate <=> (S)-Malate. (S)-Malate + NADP+ <=> Oxaloacetate + NADPH + H+ (R00343, EC 1.1.1.82). Catalysed by malate dehydrogenase (NADP+): 129899373.
Step 3: (S)-Malate <=> Pyruvate + CO2. (S)-Malate + NADP+ <=> Pyruvate + CO2 + NADPH + H+ (R00216, EC 1.1.1.40). Catalysed by malate dehydrogenase (oxaloacetate-decarboxylating)(NADP+): 129870982, 129880649, 129889291, 129896571, 129900094.
Step 4: Pyruvate => Phosphoenolpyruvate. Reaction R00206 (129887204, 129887205), as in step 8 of module M00171.

## Glycine cleavage system (module M00621, complete in this genome)
Step 1: Glycine + Lipoylprotein <=> [Protein]-S8-aminomethyldihydrolipoyllysine + CO2 (R03425, EC 1.4.4.2). Catalysed by glycine cleavage system P protein (glycine dehydrogenase): 129889241.
Step 2: [Protein]-S8-aminomethyldihydrolipoyllysine + Tetrahydrofolate <=> Dihydrolipoylprotein + 5,10-Methylenetetrahydrofolate + Ammonia (R04125, EC 2.1.2.10). Catalysed by glycine cleavage system T protein (aminomethyltransferase): 129872807.
Step 3: Dihydrolipoylprotein => Lipoylprotein. Dihydrolipoylprotein + NAD+ <=> Lipoylprotein + NADH + H+ (R03815, EC 1.8.1.4). Catalysed by dihydrolipoyl dehydrogenase: 129880918, 129880934, 129883518, 129886097.
Step 4: From the substrate of step 2: Glycine + Tetrahydrofolate => Ammonia + 5,10-Methylenetetrahydrofolate. Reaction R01221 (129889241, 129880918, 129880934, 129883518, 129886097, 129872807, 129874742, 129888757, 129898896), as in step 10 of module M00532.

## Serine biosynthesis, glycerate-3P => serine (module M00020, complete in this genome)
Step 1: 3-Phospho-D-glycerate => 3-Phosphonooxypyruvate. 3-Phospho-D-glycerate + NAD+ <=> 3-Phosphonooxypyruvate + NADH + H+ (R01513, EC 1.1.1.95). Catalysed by D-3-phosphoglycerate dehydrogenase / 2-oxoglutarate reductase: 129877427, 129894234, 129894382.
Step 2: 3-Phosphonooxypyruvate => O-Phospho-L-serine. O-Phospho-L-serine + 2-Oxoglutarate <=> 3-Phosphonooxypyruvate + L-Glutamate (R04173, EC 2.6.1.52). Catalysed by phosphoserine aminotransferase: 129873921.
Step 3: O-Phospho-L-serine => L-Serine. O-Phospho-L-serine + H2O <=> L-Serine + Orthophosphate (R00582, EC 3.1.3.3). Catalysed by phosphoserine phosphatase: 129899637.

## Cysteine biosynthesis, serine => cysteine (module M00021, complete in this genome)
Step 1: L-Serine => O-Acetyl-L-serine. L-Serine + Acetyl-CoA <=> O-Acetyl-L-serine + CoA (R00586, EC 2.3.1.30). Catalysed by serine O-acetyltransferase: 129870629, 129871173, 129872060, 129876330, 129891821.
Step 2: O-Acetyl-L-serine + Hydrogen sulfide => L-Cysteine. O-Acetyl-L-serine + Hydrogen sulfide <=> L-Cysteine + Acetate (R00897, EC 2.5.1.47). Catalysed by cysteine synthase: 129883010, 129886286, 129886288, 129886290, 129888981, 129893253; L-3-cyanoalanine synthase/ cysteine synthase: 129877225, 129886555.

## Citrate cycle (TCA cycle, Krebs cycle) (module M00009, partly present)
Step 1: Acetyl-CoA + Oxaloacetate <=> Citrate. Reaction R00351 (129870297, 129886896, 129893225), as in step 1 of module M00010.
Step 2: Citrate => Isocitrate. Reaction R01325 (129870042, 129891720, 129891762), as in step 2 of module M00010. Then: Reaction R01900 (129870042, 129891720, 129891762), as in step 2 of module M00010. Alternatively: Reaction R01324 (129870042, 129891720, 129891762), as in step 2 of module M00010.
Step 3: Isocitrate => 2-Oxoglutarate. Reaction R01899 (129873800, 129887863, 129896315), as in step 3 of module M00010. Then: Reaction R00268 (129873800, 129887863, 129896315), as in step 3 of module M00010. Alternatively: Reaction R00267 (129873800, 129887863, 129896315), as in step 3 of module M00010. Alternatively: Reaction R00709 (129873057, 129876164, 129880381, 129898587, 129899967), as in step 3 of module M00010.
Step 4: 2-Oxoglutarate + Enzyme N6-(lipoyl)lysine => [Dihydrolipoyllysine-residue succinyltransferase] S-succinyldihydrolipoyllysine. 2-Oxoglutarate + Thiamin diphosphate <=> 3-Carboxy-1-hydroxypropyl-ThPP + CO2 (R00621, EC 1.2.4.2). Catalysed by 2-oxoglutarate dehydrogenase E1 component: 129870110, 129881029. Then: 3-Carboxy-1-hydroxypropyl-ThPP + Enzyme N6-(lipoyl)lysine <=> [Dihydrolipoyllysine-residue succinyltransferase] S-succinyldihydrolipoyllysine + Thiamin diphosphate (R03316, EC 1.2.4.2). Catalysed by 2-oxoglutarate dehydrogenase E1 component: 129870110, 129881029. Alternatively: 2-Oxoglutarate + Enzyme N6-(lipoyl)lysine <=> [Dihydrolipoyllysine-residue succinyltransferase] S-succinyldihydrolipoyllysine + CO2 (R01700, EC 1.2.4.2). Catalysed by 2-oxoglutarate dehydrogenase E1 component: 129870110, 129881029.
Step 5: [Dihydrolipoyllysine-residue succinyltransferase] S-succinyldihydrolipoyllysine => Succinyl-CoA + Enzyme N6-(dihydrolipoyl)lysine. Succinyl-CoA + Enzyme N6-(dihydrolipoyl)lysine <=> CoA + [Dihydrolipoyllysine-residue succinyltransferase] S-succinyldihydrolipoyllysine (R02570, EC 2.3.1.61). Catalysed by 2-oxoglutarate dehydrogenase E2 component (dihydrolipoamide succinyltransferase): 129870365, 129892254.
Step 6: Enzyme N6-(dihydrolipoyl)lysine => Enzyme N6-(lipoyl)lysine. Enzyme N6-(dihydrolipoyl)lysine + NAD+ <=> Enzyme N6-(lipoyl)lysine + NADH + H+ (R07618, EC 1.8.1.4). Catalysed by dihydrolipoyl dehydrogenase: 129880918, 129880934, 129883518, 129886097.
Step 7: Succinyl-CoA <=> Succinate. GTP + Succinate + CoA <=> GDP + Orthophosphate + Succinyl-CoA (R00432, EC 6.2.1.4). Catalysed by succinyl-CoA synthetase alpha subunit: 129873228, 129887925; succinyl-CoA synthetase beta subunit: 129899178. Alternatively: ITP + Succinate + CoA <=> IDP + Orthophosphate + Succinyl-CoA (R00727, EC 6.2.1.4). Catalysed by succinyl-CoA synthetase alpha subunit: 129873228, 129887925; succinyl-CoA synthetase beta subunit: 129899178.
Step 8: Succinate <=> Fumarate. Quinone + Succinate <=> Hydroquinone + Fumarate (R02164, EC 1.3.5.1). Catalysed by succinate dehydrogenase (ubiquinone) flavoprotein subunit: 129872390; succinate dehydrogenase (ubiquinone) iron-sulfur subunit: 129874988, 129887410.
Step 9: Fumarate <=> (S)-Malate. (S)-Malate <=> Fumarate + H2O (R01082, EC 4.2.1.2). Catalysed by fumarate hydratase, class II: 129882973, 129900565.
Step 10: (S)-Malate <=> Oxaloacetate. Reaction R00342 (129883139, 129884785, 129870655, 129873375, 129883212, 129885677, 129892169, 129893101, 129896303), as in step 4 of module M00171.

## Malonate semialdehyde pathway, propanoyl-CoA => acetyl-CoA (module M00013, partly present)
Step 1: Propanoyl-CoA => Propenoyl-CoA. Propanoyl-CoA + Oxygen <=> Propenoyl-CoA + Hydrogen peroxide (R12356, EC 1.3.3.6). Catalysed by acyl-CoA oxidase: 129876103, 129876254, 129876409, 129889833, 129902517.
Step 2: Propenoyl-CoA => 3-Hydroxypropionyl-CoA. Reaction R03045. No gene is listed for this step.
Step 3: 3-Hydroxypropionyl-CoA => 3-Hydroxypropanoate. 3-Hydroxypropanoate + CoA <=> 3-Hydroxypropionyl-CoA + H2O (R03158, EC 3.1.2.4). Catalysed by 3-hydroxyisobutyryl-CoA hydrolase: 129871263, 129876502, 129880499, 129885512, 129886724, 129886829, 129889081, 129891082, 129892722, 129900036.
Step 4: 3-Hydroxypropanoate => 3-Oxopropanoate. 3-Hydroxypropanoate + NAD+ <=> 3-Oxopropanoate + NADH + H+ (R01608, EC 1.1.1.59). Catalysed by 3-hydroxyisobutyrate/3-hydroxypropionate dehydrogenase: 129873072.
Step 5: 3-Oxopropanoate => Acetyl-CoA. 3-Oxopropanoate + CoA + NAD+ <=> Acetyl-CoA + CO2 + NADH + H+ (R00705, EC 1.2.1.18, 1.2.1.27). Catalysed by malonate-semialdehyde dehydrogenase (acetylating) / methylmalonate-semialdehyde dehydrogenase: 129885708, 129887998. Alternatively: 3-Oxopropanoate + CoA + NADP+ <=> Acetyl-CoA + CO2 + NADPH + H+ (R00706, EC 1.2.1.18). Catalysed by malonate-semialdehyde dehydrogenase (acetylating) / methylmalonate-semialdehyde dehydrogenase: 129885708, 129887998.

## Further reactions
- Acetyl-CoA => Malonyl-CoA. ATP + Acetyl-CoA + HCO3- <=> ADP + Orthophosphate + Malonyl-CoA (R00742, EC 6.4.1.2). Catalysed by acetyl-CoA carboxylase, biotin carboxylase subunit: 129887964, 129887965; acetyl-CoA carboxylase carboxyl transferase subunit alpha: 129882350, 129886579; acetyl-CoA carboxylase carboxyl transferase subunit beta: accD (33910560); acetyl-CoA carboxylase biotin carboxyl carrier protein: 129881163, 129901179.
- Succinate semialdehyde <=> 4-Hydroxybutanoic acid. 4-Hydroxybutanoic acid + NADP+ <=> Succinate semialdehyde + H+ + NADPH (R09281, EC 1.1.1.-). Catalysed by glyoxylate/succinic semialdehyde reductase: 129882565, 129896257.
- Acetoacetyl-CoA <=> Acetyl-CoA. 2 Acetyl-CoA <=> CoA + Acetoacetyl-CoA (R00238, EC 2.3.1.9). Catalysed by acetyl-CoA C-acetyltransferase: 129871302, 129880626, 129892212.
- Acetate => Acetyl-CoA. ATP + Acetate + CoA <=> AMP + Diphosphate + Acetyl-CoA (R00235, EC 6.2.1.1). Catalysed by acetyl-CoA synthetase: 129887976, 129891179; acetate/butyrate---CoA ligase: 129883654, 129887350.
- Formate + Tetrahydrofolate => 10-Formyltetrahydrofolate. Tetrahydrofolate + Formate + ATP <=> ADP + Orthophosphate + 10-Formyltetrahydrofolate (R00943, EC 6.3.4.3). Catalysed by formate--tetrahydrofolate ligase: 129887795.
- 5,10-Methylenetetrahydrofolate => 5-Methyltetrahydrofolate. 5-Methyltetrahydrofolate + NAD+ <=> 5,10-Methylenetetrahydrofolate + NADH + H+ (R07168, EC 1.5.1.54). Catalysed by methylenetetrahydrofolate reductase (NADH): 129881113, 129898745.
- Oxaloacetate => Phosphoenolpyruvate. ATP + Oxaloacetate <=> ADP + Phosphoenolpyruvate + CO2 (R00341, EC 4.1.1.49). Catalysed by phosphoenolpyruvate carboxykinase (ATP): 129889808, 129904017.
- D-Ribose 5-phosphate <=> 5-Phospho-alpha-D-ribose 1-diphosphate. ATP + D-Ribose 5-phosphate <=> AMP + 5-Phospho-alpha-D-ribose 1-diphosphate (R01049, EC 2.7.6.1). Catalysed by ribose-phosphate pyrophosphokinase: 129876278, 129889724, 129901704.
- 2-Oxoglutarate <=> L-Glutamate. L-Glutamate + NADP+ + H2O <=> 2-Oxoglutarate + Ammonia + NADPH + H+ (R00248, EC 1.4.1.3). Catalysed by glutamate dehydrogenase (NAD(P)+): 129876296, 129880837, 129900311.
- Pyruvate => Acetyl-CoA. Pyruvate + CoA + NAD+ <=> Acetyl-CoA + CO2 + NADH + H+ (R00209, EC 1.2.1.104). Catalysed by pyruvate dehydrogenase E1 component subunit alpha: 129870551, 129870812, 129880264, 129892548; pyruvate dehydrogenase E1 component subunit beta: 129869996, 129889030, 129896659, 129899597; dihydrolipoyl dehydrogenase: 129880918, 129880934, 129883518, 129886097; pyruvate dehydrogenase E2 component (dihydrolipoyllysine-residue acetyltransferase): 129879968, 129891639, 129895451, 129899582, 129902512.
- Butanoyl-CoA => Crotonoyl-CoA. Butanoyl-CoA + FAD <=> FADH2 + Crotonoyl-CoA (R01175, EC 1.3.3.6). Catalysed by acyl-CoA oxidase: 129876103, 129876254, 129876409, 129889833, 129902517.
- (S)-3-Hydroxybutanoyl-CoA <=> Acetoacetyl-CoA. (S)-3-Hydroxybutanoyl-CoA + NADP+ <=> Acetoacetyl-CoA + NADPH + H+ (R01976, EC 1.1.1.157). Catalysed by 3-hydroxybutyryl-CoA dehydrogenase: 129891971.
- D-Glyceraldehyde 3-phosphate => 3-Phospho-D-glycerate. D-Glyceraldehyde 3-phosphate + NADP+ + H2O <=> 3-Phospho-D-glycerate + NADPH + H+ (R01058, EC 1.2.1.9). Catalysed by glyceraldehyde-3-phosphate dehydrogenase (NADP+): 129891523.
- 2-Oxoglutarate => Succinyl-CoA. 2-Oxoglutarate + CoA + NAD+ <=> Succinyl-CoA + CO2 + NADH + H+ (R08549, EC 1.2.1.105). Catalysed by 2-oxoglutarate dehydrogenase E1 component: 129870110, 129881029; dihydrolipoyl dehydrogenase: 129880918, 129880934, 129883518, 129886097; 2-oxoglutarate dehydrogenase E2 component (dihydrolipoamide succinyltransferase): 129870365, 129892254.
- alpha-D-Glucose 6-phosphate <=> beta-D-Fructose 6-phosphate (R02740, EC 5.3.1.9). Catalysed by glucose-6-phosphate isomerase: 129870736, 129902420.
- L-Serine => Ammonia + Pyruvate. L-Serine <=> Pyruvate + Ammonia (R00220, EC 4.3.1.19). Catalysed by threonine dehydratase: 129876102, 129877080, 129882069.
- Formate => CO2. Formate + NAD+ <=> H+ + CO2 + NADH (R00519, EC 1.17.1.9). Catalysed by formate dehydrogenase: 129873177.
- D-Gluconic acid => 6-Phospho-D-gluconate. ATP + D-Gluconic acid <=> ADP + 6-Phospho-D-gluconate (R01737, EC 2.7.1.12). Catalysed by gluconokinase: 129877639.
- Formaldehyde => Formate. S-Formylglutathione + H2O <=> Formate + Glutathione (R00527, EC 3.1.2.12). Catalysed by S-formylglutathione hydrolase: 129870117.
- Formaldehyde => Formate. S-(Hydroxymethyl)glutathione + NAD+ <=> S-Formylglutathione + NADH + H+ (R06983, EC 1.1.1.284). Catalysed by S-(hydroxymethyl)glutathione dehydrogenase / alcohol dehydrogenase: 129881504, 129882698, 129896218, 129903281, 129904251.
- Formamide => Formate + Ammonia. Formamide + H2O <=> Formate + Ammonia (R00524, EC 3.5.1.49). Catalysed by formamidase: 129875096.

## Modules complete in this genome
- Serine biosynthesis, glycerate-3P => serine (M00020)
- Cysteine biosynthesis, serine => cysteine (M00021)
- Citrate cycle, first carbon oxidation, oxaloacetate => 2-oxoglutarate (M00010)
- Glyoxylate cycle (M00012)
- Glycolysis, core module involving three-carbon compounds (M00002)
- Pentose phosphate pathway (Pentose phosphate cycle) (M00004)
- PRPP biosynthesis, ribose-5P => PRPP (M00005)
- Pentose phosphate pathway, oxidative phase, glucose-6P => ribulose-5P (M00006)
- Glycolysis (Embden-Meyerhof pathway), glucose => pyruvate (M00001)
- Pentose phosphate pathway, non-oxidative phase, fructose-6P => ribose-5P (M00007)
- C4-dicarboxylic acid cycle, phosphoenolpyruvate carboxykinase type (M00170)
- C4-dicarboxylic acid cycle, NAD - malic enzyme type (M00171)
- C4-dicarboxylic acid cycle, NADP - malic enzyme type (M00172)
- Glycine cleavage system (M00621)
- Photorespiration (M00532)
- CAM (Crassulacean acid metabolism), dark (M00168)
- Pyruvate oxidation, pyruvate => acetyl-CoA (M00307)
- Reductive pentose phosphate cycle (Calvin cycle) (M00165)
- CAM (Crassulacean acid metabolism), light (M00169)
